Gut microbiome atlas model msp_0659: beta-Alanine metabolism
Organism: Caecibacter massiliensis == Megasphaera hexanoica (metagenomic species pangenome msp_0659)
3 reactions.
The model file names no subsystems; reactions are grouped by the subsystem or pathway that their identifiers have in BiGG, VMH, KEGG or MetaCyc, so a group may be only a fragment of its pathway.

1. beta-Aminopropion aldehyde:NAD+ oxidoreductase (rxn00653), EC 1.2.1.3
   H2O + NAD + 3-Aminopropanal -> NADH + 2 H+ + beta-Alanine  (cytosol)

2. 3-Aminopropanoate:2-oxoglutarate aminotransferase (rxn00657), EC 2.6.1.19, 2.6.1.55
   2-Oxoglutarate + beta-Alanine <-> L-Glutamate + 3-Oxopropanoate  (cytosol)

3. Propanoyl-CoA:(acceptor) 2,3-oxidoreductase (rxn00673), EC 1.3.99.3
   Acrylyl-CoA + FADH2 -> FAD + Propionyl-CoA  (cytosol)